Model Exported from COBRA Toolbox (hongzhonglu/yeast_GEM_multi_omics_analysis): Glycolysis / gluconeogenesis
Organism: Saccharomyces cerevisiae S288C
25 reactions and 42 genes.

1. mitochondrial alcohol dehydrogenase
   acetaldehyde + H+ + NADH → ethanol + NAD  (cytoplasm)
   Genes: ADH4 [YGL256W] or ADH3 [YMR083W]

2. D-fructose 1-phosphate D-glyceraldehyde-3-phosphate-lyase
   D-fructose 1-phosphate ⇌ D-glyceraldehyde + dihydroxyacetone phosphate  (cytoplasm)
   Genes: FBA1 [YKL060C]

3. fructose-bisphosphate aldolase
   D-fructose 1,6-bisphosphate ⇌ dihydroxyacetone phosphate + glyceraldehyde 3-phosphate  (cytoplasm)
   Genes: FBA1 [YKL060C]

4. sedoheptulose 1,7-bisphosphate D-glyceraldehyde-3-phosphate-lyase
   sedoheptulose 1,7-bisphosphate ⇌ D-erythrose 4-phosphate + dihydroxyacetone phosphate  (cytoplasm)
   Genes: FBA1 [YKL060C]

5. triose-phosphate isomerase
   dihydroxyacetone phosphate ⇌ glyceraldehyde 3-phosphate  (cytoplasm)
   Genes: TPI1 [YDR050C]

6. glyceraldehyde-3-phosphate dehydrogenase
   glyceraldehyde 3-phosphate + NAD + phosphate ⇌ 1,3-bisphospho-D-glycerate + H+ + NADH  (cytoplasm)
   Genes: TDH3 [YGR192C] or TDH1 [YJL052W] or TDH2 [YJR009C]

7. diphosphoglyceromutase
   1,3-bisphospho-D-glycerate ⇌ 2,3-bisphospho-D-glyceric acid + H+  (cytoplasm)
   Genes: GPM1 [YKL152C]

8. phosphoglycerate kinase
   1,3-bisphospho-D-glycerate + ADP ⇌ 3-phosphonato-D-glycerate(3-) + ATP  (cytoplasm)
   Genes: PGK1 [YCR012W]

9. phosphoglycerate mutase
   3-phosphonato-D-glycerate(3-) ⇌ 2-phospho-D-glyceric acid  (cytoplasm)
   Genes: YOR283W or GPM1 [YKL152C]

10. enolase
   2-phospho-D-glyceric acid ⇌ H2O + phosphoenolpyruvate  (cytoplasm)
   Genes: ERR2 [YPL281C] or ENO1 [YGR254W] or ENO2 [YHR174W] or ERR3 [YMR323W] or ERR1 [YOR393W]

11. pyruvate kinase
   ADP + H+ + phosphoenolpyruvate → ATP + pyruvate  (cytoplasm)
   Genes: CDC19 [YAL038W] or PYK2 [YOR347C]

12. pyruvate decarboxylase
   H+ + pyruvate → acetaldehyde + CO2  (cytoplasm)
   Genes: PDC6 [YGR087C] or PDC1 [YLR044C] or PDC5 [YLR134W]

13. aldehyde dehydrogenase (acetaldehyde, NADP)
   acetaldehyde + H2O + NADP(+) → acetate + 2 H+ + NADPH  (cytoplasm)
   Genes: ALD6 [YPL061W]

14. pyruvate decarboxylase (acetoin-forming)
   acetaldehyde + H+ + pyruvate → (R)-acetoin + CO2  (cytoplasm)
   Genes: PDC6 [YGR087C] or PDC1 [YLR044C] or PDC5 [YLR134W]

15. alcohol dehydrogenase, (acetaldehyde to ethanol)
   acetaldehyde + H+ + NADH → ethanol + NAD  (cytoplasm)
   Genes: ADH5 [YBR145W] or ADH1 [YOL086C]

16. acetaldehyde dehydrogenase
   acetaldehyde + H2O + NAD → acetate + 2 H+ + NADH  (cytoplasm)
   Genes: HFD1 [YMR110C] or ALD2 [YMR170C] or ALD5 [YER073W] or ALD4 [YOR374W]
   Note: MetaNetX ID curated (PR #220) | KEGG ID curated (PR #220) | model.S(601,851) curated (PR #222)

17. hexokinase (D-fructose:ATP)
   ATP + D-fructose → ADP + D-fructose 6-phosphate + H+  (cytoplasm)
   Genes: NGK1 [YLR446W] or HXK1 [YFR053C] or HXK2 [YGL253W]

18. glucose-6-phosphate isomerase
   D-glucose 6-phosphate ⇌ D-fructose 6-phosphate  (cytoplasm)
   Genes: PGI1 [YBR196C]
   Note: alternative MetaNetX ID MNXR130328 (PR #220)

19. phosphofructokinase
   ATP + D-fructose 6-phosphate → ADP + D-fructose 1,6-bisphosphate + H+  (cytoplasm)
   Genes: PFK1 [YGR240C] and PFK2 [YMR205C]

20. hexokinase (D-glucose:ATP)
   ATP + D-glucose → ADP + D-glucose 6-phosphate + H+  (cytoplasm)
   Genes: NGK1 [YLR446W] or GLK1 [YCL040W] or HXK1 [YFR053C] or HXK2 [YGL253W] or EMI2 [YDR516C]

21. hexokinase (D-mannose:ATP)
   ATP + D-mannose → ADP + D-mannose 6-phosphate + H+  (cytoplasm)
   Genes: NGK1 [YLR446W] or HXK1 [YFR053C] or HXK2 [YGL253W]

22. pyruvate dehydrogenase
   CoA + NAD + pyruvate → acetyl-CoA + CO2 + NADH  (cytoplasm)
   Genes: PDB1 [YBR221C] and PDA1 [YER178W] and LPD1 [YFL018C] and PDX1 [YGR193C] and LAT1 [YNL071W]

23. alpha-D-Glucose 6-phosphate ketol-isomerase
   alpha-D-Glucose 6-phosphate ⇌ beta-D-Glucose 6-phosphate  (cytoplasm)
   Genes: YMR099C
   Note: added after new annotation (PR #142)

24. phosphofructokinase (s7p)
   ATP + sedoheptulose 7-phosphate → ADP + H+ + sedoheptulose 1,7-bisphosphate  (cytoplasm)
   Genes: PFK1 [YGR240C] and PFK2 [YMR205C]

25. sedoheptulose bisphosphatase
   H2O + sedoheptulose 1,7-bisphosphate → phosphate + sedoheptulose 7-phosphate  (cytoplasm)
   Genes: SHB17 [YKR043C]
   Note: model.S(610,855) curated (PR #222)

Genes: ADH4, ADH3, ALD6, FBA1, GPM1, ERR2, ENO1, ENO2, ERR3, ERR1, PGI1, TDH3, TDH1, TDH2, NGK1, HXK1, HXK2, GLK1, EMI2, PFK1, PFK2, PGK1, YOR283W, PDC6, PDC1, PDC5, PDB1, PDA1, LPD1, PDX1, LAT1, CDC19, PYK2, TPI1, ADH5, ADH1, HFD1, ALD2, ALD5, ALD4, SHB17, YMR099C